# Cardiolipin Biosynthesis CL(a-13:0/15:0/15:0/22:0) (SMP0678532)

Organism: Rattus norvegicus
Category: Metabolite Pathway / Metabolic
Propagated by homology from SMP0231979

## Description
Cardiolipin (CL) is an important component of the inner mitochondrial membrane where it constitutes about 20% of the total lipid composition. It is essential for the optimal function of numerous enzymes that are involved in mitochondrial energy metabolism (Wikipedia). Cardiolipin biosynthesis occurs mainly in the mitochondria, but there also exists an alternative synthesis route for CDP-diacylglycerol that takes place in the endoplasmic reticulum. This second route may supplement this pathway. All membrane-localized enzymes are coloured dark green in the image. First, dihydroxyacetone phosphate (or glycerone phosphate) from glycolysis is used by the cytosolic enzyme glycerol-3-phosphate dehydrogenase [NAD(+)] to synthesize sn-glycerol 3-phosphate. Second, the mitochondrial outer membrane enzyme glycerol-3-phosphate acyltransferase esterifies an acyl-group to the sn-1 position of sn-glycerol 3-phosphate to form 1-acyl-sn-glycerol 3-phosphate (lysophosphatidic acid or LPA). Third, the enzyme 1-acyl-sn-glycerol-3-phosphate acyltransferase converts LPA into phosphatidic acid (PA or 1,2-diacyl-sn-glycerol 3-phosphate) by esterifying an acyl-group to the sn-2 position of the glycerol backbone. PA is then transferred to the inner mitochondrial membrane to continue cardiolipin synthesis. Fourth, magnesium-dependent phosphatidate cytidylyltransferase catalyzes the conversion of PA into CDP-diacylglycerol. Fifth, CDP-diacylglycerol--glycerol-3-phosphate 3-phosphatidyltransferase synthesizes phosphatidylglycerophosphate (PGP). Sixth, phosphatidylglycerophosphatase and protein-tyrosine phosphatase dephosphorylates PGP to form phosphatidylglycerol (PG). Last, cardiolipin synthase catalyzes the synthesis of cardiolipin by transferring a phosphatidyl group from a second CDP-diacylglycerol to PG. It requires a divalent metal cation cofactor.

## References
PMID 15057822, PMID 22673903, PMID 15489334, PMID 15632090